Degradation of aromatic compounds - Nocardioides aromaticivorans
KEGG pathway naro01220
Organism: Nocardioides aromaticivorans (Prokaryotes > Bacteria > Actinomycetota > Nocardioides)
Genes are placed on KEGG's reference pathway by orthology. The organism may not use every step.
Class: Pathway map

Microorganisms are known to be capable of degrading diverse chemical substances including man-made chemicals in the environment that are mostly aromatic compounds. This diagram illustrates combination patterns of reaction modules for biodegradation of aromatic compounds, consisting of three main types of ring dihydroxylation modules, followed by meta- or ortho-cleavage modules, together with an optional preprocessing module for converting methyl group to carboxyl group on the aromatic ring.

Carbazole degradation, carbazole => 2-oxopent-4-enoate + anthranilate (module M00544, complete in this genome):
(1) Carbazole => 2'-Aminobiphenyl-2,3-diol. Carbazole + Oxygen + NADH + H+ <=> 2'-Aminobiphenyl-2,3-diol + NAD+ (R05414, EC 1.14.12.22). Catalysed by carbazole 1,9a-dioxygenase: CFH99_00795. Alternatively: Carbazole + NADPH + H+ + Oxygen <=> 2'-Aminobiphenyl-2,3-diol + NADP+ (R09512, EC 1.14.12.22). Catalysed by carbazole 1,9a-dioxygenase: CFH99_00795.
(2) 2'-Aminobiphenyl-2,3-diol => 2-Hydroxy-6-oxo-(2'-aminophenyl)-hexa-2,4-dienoate. 2'-Aminobiphenyl-2,3-diol + Oxygen <=> 2-Hydroxy-6-oxo-(2'-aminophenyl)-hexa-2,4-dienoate (R05415, EC 1.13.11.-). Catalysed by 2'-aminobiphenyl-2,3-diol 1,2-dioxygenase, small subunit: CFH99_00805; 2'-aminobiphenyl-2,3-diol 1,2-dioxygenase, large subunit: CFH99_00810.
(3) 2-Hydroxy-6-oxo-(2'-aminophenyl)-hexa-2,4-dienoate => 2-Hydroxy-2,4-pentadienoate + Anthranilate. 2-Hydroxy-6-oxo-(2'-aminophenyl)-hexa-2,4-dienoate + H2O <=> 2-Hydroxy-2,4-pentadienoate + Anthranilate (R05365, EC 3.7.1.13). Catalysed by 2-hydroxy-6-oxo-6-(2'-aminophenyl)hexa-2,4-dienoate hydrolase: CFH99_00800.

Trans-cinnamate degradation, trans-cinnamate => acetyl-CoA (module M00545, partly present):
(1) trans-Cinnamate => cis-3-(3-Carboxyethenyl)-3,5-cyclohexadiene-1,2-diol. trans-Cinnamate + Oxygen + NADH + H+ <=> cis-3-(3-Carboxyethenyl)-3,5-cyclohexadiene-1,2-diol + NAD+ (R06783, EC 1.14.12.19). Catalysed by 3-phenylpropionate/trans-cinnamate dioxygenase ferredoxin reductase component: CFH99_00820, CFH99_22645; 3-phenylpropionate/trans-cinnamate dioxygenase ferredoxin component: CFH99_13055.
(2) cis-3-(3-Carboxyethenyl)-3,5-cyclohexadiene-1,2-diol => trans-2,3-Dihydroxycinnamate. Reaction R06785. No gene is listed for this step.
(3) From the substrate of step 1: trans-Cinnamate => trans-3-Hydroxycinnamate. Reaction R06781. No gene is listed for this step.
(4) trans-3-Hydroxycinnamate => trans-2,3-Dihydroxycinnamate. trans-3-Hydroxycinnamate + Oxygen + NADH + H+ <=> trans-2,3-Dihydroxycinnamate + H2O + NAD+ (R06787, EC 1.14.13.127). Catalysed by 3-(3-hydroxy-phenyl)propionate hydroxylase: CFH99_22565.
(5) trans-2,3-Dihydroxycinnamate => 2-Hydroxy-6-ketononatrienedioate. Reaction R06788. No gene is listed for this step.
(6) 2-Hydroxy-6-ketononatrienedioate => 2-Hydroxy-2,4-pentadienoate. Reaction R06789. No gene is listed for this step.
(7) 2-Hydroxy-2,4-pentadienoate => 4-Hydroxy-2-oxopentanoate. 2-Hydroxy-2,4-pentadienoate + H2O <=> 4-Hydroxy-2-oxopentanoate (R02601, EC 4.2.1.80). Catalysed by 2-keto-4-pentenoate hydratase: CFH99_00765, CFH99_13580.
(8) 4-Hydroxy-2-oxopentanoate => Acetaldehyde. Acetaldehyde + Pyruvate <=> 4-Hydroxy-2-oxopentanoate (R00750, EC 4.1.3.39). Catalysed by 4-hydroxy 2-oxovalerate aldolase: dmpG (CFH99_00775), dmpG (CFH99_13570).
(9) Acetaldehyde => Acetyl-CoA. Acetaldehyde + CoA + NAD+ <=> Acetyl-CoA + NADH + H+ (R00228, EC 1.2.1.10). Catalysed by acetaldehyde dehydrogenase: CFH99_00770, CFH99_13575.

Catechol ortho-cleavage, catechol => 3-oxoadipate (module M00568, partly present):
(1) Catechol => cis,cis-Muconate. Catechol + Oxygen <=> cis,cis-Muconate (R00817, EC 1.13.11.1). Catalysed by catechol 1,2-dioxygenase: catA (CFH99_20125).
(2) cis,cis-Muconate => (S)-5-Oxo-2,5-dihydrofuran-2-acetate. Reaction R06989. No gene is listed for this step.
(3) (S)-5-Oxo-2,5-dihydrofuran-2-acetate <=> 2-Oxo-2,3-dihydrofuran-5-acetate (R06990, EC 5.3.3.4). Catalysed by muconolactone D-isomerase: catC (CFH99_20130).
(4) 2-Oxo-2,3-dihydrofuran-5-acetate => 3-Oxoadipate. 2-Oxo-2,3-dihydrofuran-5-acetate + H2O <=> 3-Oxoadipate (R02991, EC 3.1.1.24). Catalysed by 3-oxoadipate enol-lactonase: CFH99_17800, CFH99_21590; 3-oxoadipate enol-lactonase / 4-carboxymuconolactone decarboxylase: CFH99_20135.

Further reactions:
2-Hydroxymuconate semialdehyde => 2-Hydroxymuconate. 2-Hydroxymuconate semialdehyde + NAD+ + H2O <=> 2-Hydroxymuconate + NADH + H+ (R02762, EC 1.2.1.85). Catalysed by aminomuconate-semialdehyde/2-hydroxymuconate-6-semialdehyde dehydrogenase: CFH99_04920.
2-Hydroxy-5-methyl-cis,cis-muconic semialdehyde => 2-Hydroxy-5-methyl-cis,cis-muconate. 2-Hydroxy-5-methyl-cis,cis-muconic semialdehyde + NAD+ + H2O <=> 2-Hydroxy-5-methyl-cis,cis-muconate + NADH + H+ (R05353, EC 1.2.1.85). Catalysed by aminomuconate-semialdehyde/2-hydroxymuconate-6-semialdehyde dehydrogenase: CFH99_04920.
4-Methylbenzyl alcohol => p-Tolualdehyde. 4-Methylbenzyl alcohol + NAD+ <=> p-Tolualdehyde + NADH + H+ (R05282, EC 1.1.1.90). Catalysed by aryl-alcohol dehydrogenase: CFH99_10285.
2-Methylbenzyl alcohol => 2-Methylbenzaldehyde. 2-Methylbenzyl alcohol + NAD+ <=> 2-Methylbenzaldehyde + NADH + H+ (R05348, EC 1.1.1.90). Catalysed by aryl-alcohol dehydrogenase: CFH99_10285.
3-Methylbenzyl alcohol => 3-Methylbenzaldehyde. 3-Methylbenzyl alcohol + NAD+ <=> 3-Methylbenzaldehyde + NADH + H+ (R05347, EC 1.1.1.90). Catalysed by aryl-alcohol dehydrogenase: CFH99_10285.
3,4-Dihydroxyphenylacetate => 2-Hydroxy-5-carboxymethylmuconate semialdehyde. 3,4-Dihydroxyphenylacetate + Oxygen <=> 2-Hydroxy-5-carboxymethylmuconate semialdehyde (R03303, EC 1.13.11.15). Catalysed by 3,4-dihydroxyphenylacetate 2,3-dioxygenase: CFH99_04925.
Benzyl alcohol => Benzaldehyde. Benzyl alcohol + NAD+ <=> Benzaldehyde + NADH + H+ (R01763, EC 1.1.1.90). Catalysed by aryl-alcohol dehydrogenase: CFH99_10285.
4-Methylcatechol => 3-Methyl-cis,cis-hexadienedioate. 4-Methylcatechol + Oxygen <=> 3-Methyl-cis,cis-hexadienedioate (R05299, EC 1.13.11.1). Catalysed by catechol 1,2-dioxygenase: catA.
3,4-Dihydroxybenzoate => 3-Carboxy-cis,cis-muconate. 3,4-Dihydroxybenzoate + Oxygen <=> 3-Carboxy-cis,cis-muconate (R01631, EC 1.13.11.3). Catalysed by protocatechuate 3,4-dioxygenase, alpha subunit: pcaG (CFH99_09230); protocatechuate 3,4-dioxygenase, beta subunit: pcaH (CFH99_09225).
3-Carboxy-cis,cis-muconate => 2-Carboxy-2,5-dihydro-5-oxofuran-2-acetate. 2-Carboxy-2,5-dihydro-5-oxofuran-2-acetate <=> 3-Carboxy-cis,cis-muconate (R03307, EC 5.5.1.2). Catalysed by 3-carboxy-cis,cis-muconate cycloisomerase: CFH99_09235.
2-Carboxy-2,5-dihydro-5-oxofuran-2-acetate => 2-Oxo-2,3-dihydrofuran-5-acetate. 2-Carboxy-2,5-dihydro-5-oxofuran-2-acetate <=> 2-Oxo-2,3-dihydrofuran-5-acetate + CO2 (R03470, EC 4.1.1.44). Catalysed by 4-carboxymuconolactone decarboxylase: CFH99_04175, pcaC (CFH99_09245); 3-oxoadipate enol-lactonase / 4-carboxymuconolactone decarboxylase: CFH99_20135.
4-Hydroxybenzoate => 3,4-Dihydroxybenzoate. 4-Hydroxybenzoate + Oxygen + NADPH + H+ <=> 3,4-Dihydroxybenzoate + NADP+ + H2O (R01298, EC 1.14.13.2). Catalysed by p-hydroxybenzoate 3-monooxygenase: CFH99_09250.
4-Hydroxyphenylacetate => 3,4-Dihydroxyphenylacetate. 4-Hydroxyphenylacetate + Oxygen + NADH + H+ <=> 3,4-Dihydroxyphenylacetate + NAD+ + H2O (R02698, EC 1.14.14.9). Catalysed by 4-hydroxyphenylacetate 3-monooxygenase: CFH99_21920.
3,4-Dihydroxy-9,10-secoandrosta-1,3,5(10)-triene-9,17-dione => 3-Hydroxy-5,9,17-trioxo-4,5:9,10-disecoandrosta-1(10),2-dien-4-oate. 3,4-Dihydroxy-9,10-secoandrosta-1,3,5(10)-triene-9,17-dione + Oxygen <=> 3-Hydroxy-5,9,17-trioxo-4,5:9,10-disecoandrosta-1(10),2-dien-4-oate (R04597, EC 1.13.11.25). Catalysed by 3,4-dihydroxy-9,10-secoandrosta-1,3,5(10)-triene-9,17-dione 4,5-dioxygenase: CFH99_13520.
3-Hydroxy-5,9,17-trioxo-4,5:9,10-disecoandrosta-1(10),2-dien-4-oate => 3-[(3aS,4S,7aS)-7a-Methyl-1,5-dioxo-octahydro-1H-inden-4-yl]propanoate. 3-Hydroxy-5,9,17-trioxo-4,5:9,10-disecoandrosta-1(10),2-dien-4-oate + H2O <=> 3-[(3aS,4S,7aS)-7a-Methyl-1,5-dioxo-octahydro-1H-inden-4-yl]propanoate + (2Z,4Z)-2-Hydroxyhexa-2,4-dienoate (R09883, EC 3.7.1.17). Catalysed by 4,5:9,10-diseco-3-hydroxy-5,9,17-trioxoandrosta-1(10),2-diene-4-oate hydrolase: CFH99_13525.
2,4-Dichlorophenol => 3,5-Dichlorocatechol. 2,4-Dichlorophenol + Oxygen + NADPH + H+ <=> 3,5-Dichlorocatechol + NADP+ + H2O (R03997, EC 1.14.13.20). Catalysed by 2,4-dichlorophenol 6-monooxygenase: CFH99_24180.
2-Chloromaleylacetate => 2-Maleylacetate. 2-Chloromaleylacetate + NADH <=> 2-Maleylacetate + NAD+ + Cl- (R05355, EC 1.3.1.32). Catalysed by maleylacetate reductase: CFH99_03515, CFH99_24185.
4-Chlorophenol => 4-Chlorocatechol. 4-Chlorophenol + Oxygen + NADPH + H+ <=> 4-Chlorocatechol + NADP+ + H2O (R05441, EC 1.14.13.20). Catalysed by 2,4-dichlorophenol 6-monooxygenase: CFH99_24180.
3-(3-Hydroxyphenyl)propanoic acid => 3-(2,3-Dihydroxyphenyl)propanoate. 3-(3-Hydroxyphenyl)propanoic acid + Oxygen + NADH + H+ <=> 3-(2,3-Dihydroxyphenyl)propanoate + H2O + NAD+ (R06786, EC 1.14.13.127). Catalysed by 3-(3-hydroxy-phenyl)propionate hydroxylase: CFH99_22565.
Phenylpropanoate => cis-3-(Carboxy-ethyl)-3,5-cyclo-hexadiene-1,2-diol. Phenylpropanoate + Oxygen + NADH + H+ <=> cis-3-(Carboxy-ethyl)-3,5-cyclo-hexadiene-1,2-diol + NAD+ (R06782, EC 1.14.12.19). Catalysed by 3-phenylpropionate/trans-cinnamate dioxygenase ferredoxin reductase component: CFH99_00820, CFH99_22645; 3-phenylpropionate/trans-cinnamate dioxygenase ferredoxin component: CFH99_13055.
1-Hydroxymethylnaphthalene => 1-Naphthaldehyde. 1-Hydroxymethylnaphthalene + NAD+ <=> 1-Naphthaldehyde + NADH + H+ (R06917, EC 1.1.1.1). Catalysed by S-(hydroxymethyl)glutathione dehydrogenase / alcohol dehydrogenase: CFH99_04465, CFH99_04640, CFH99_22470; alcohol dehydrogenase, propanol-preferring: CFH99_02105, CFH99_02150, CFH99_15215.
(2-Naphthyl)methanol => 2-Naphthaldehyde. (2-Naphthyl)methanol + NAD+ <=> 2-Naphthaldehyde + NADH + H+ (R06927, EC 1.1.1.1). Catalysed by S-(hydroxymethyl)glutathione dehydrogenase / alcohol dehydrogenase: CFH99_04465, CFH99_04640, CFH99_22470; alcohol dehydrogenase, propanol-preferring: CFH99_02105, CFH99_02150, CFH99_15215.
2-Bromomaleylacetate => 2-Maleylacetate. 2-Bromomaleylacetate + NADH + H+ <=> 2-Maleylacetate + NAD+ + Bromide (R07781, EC 1.3.1.32). Catalysed by maleylacetate reductase: CFH99_03515, CFH99_24185.

Modules complete in this genome:
Carbazole degradation, carbazole => 2-oxopent-4-enoate + anthranilate (M00544)
